KBase model GCF_000019945.1: Vitamin B6 metabolism
Organism: Methylorubrum populi BJ001
11 reactions and 8 genes.
The model file names no subsystems; reactions are grouped by the subsystem or pathway that their identifiers have in BiGG, VMH, KEGG or MetaCyc, so a group may be only a fragment of its pathway.

- 1-deoxy-D-xylulose5-phosphate + 3-Amino-2-oxopropyl phosphate -> 2 H2O + Phosphate + H+ + Pyridoxine phosphate in the cytosol. pyridoxine 5'-phosphate synthase (EC 2.6.99.2), encoded by MPOP_RS11135.
- ATP + Pyridoxol <-> ADP + H+ + Pyridoxine phosphate in the cytosol. ATP:pyridoxine 5'-phosphotransferase (EC 2.7.1.-, 2.7.1.35), encoded by pdxY.
- O2 + Pyridoxine phosphate -> Pyridoxal phosphate + H2O2 in the cytosol. Pyridoxine 5-phosphate:oxygen oxidoreductase (deaminating) (EC 1.4.3.5), encoded by pdxH and MPOP_RS25140.
- ATP + Pyridoxal <-> ADP + Pyridoxal phosphate + H+ in the cytosol. ATP:pyridoxal 5'-phosphotransferase (EC 2.7.1.35), encoded by pdxY.
- H2O + NAD + D-Erythrose4-phosphate -> NADH + 2 H+ + 4-Phosphoerythronate in the cytosol. D-erythrose 4-phosphate:NAD+ oxidoreductase (EC 1.2.1.72), encoded by gap.
- NAD + 4-(Phosphonooxy)-threonine <-> NADH + H+ + 2-Amino-3-oxo-4-phosphonooxybutyrate in the cytosol. NAD-dependent threonine 4-phosphate dehydrogenase (EC 1.1.1.262), encoded by pdxA.
- H2O + 4-(Phosphonooxy)-threonine -> Phosphate + 4-Hydroxy-L-threonine in the cytosol. O-Phospho-4-hydroxy-L-threonine phospho-lyase (adding water) (EC 4.2.3.1), encoded by thrC.
- ATP + PM <-> ADP + H+ + Pyridoxamine phosphate in the cytosol. ATP:pyridoxal 5'-phosphotransferase (EC 2.7.1.35), encoded by pdxY.
- H2O + O2 + Pyridoxamine phosphate -> NH3 + Pyridoxal phosphate + H2O2 in the cytosol. Pyridoxamine-5'-phosphate:oxygen oxidoreductase (deaminating) (EC 1.4.3.5), encoded by pdxH and MPOP_RS25140.
- 2-Oxoglutarate + 4-(Phosphonooxy)-threonine <-> L-Glutamate + 2-Oxo-3-hydroxy-4-phosphobutanoate in the cytosol. O-Phospho-4-hydroxy-L-threonine:2-oxoglutarate aminotransferase (EC 2.6.1.52), encoded by MPOP_RS03185.
- L-Glutamine + Glyceraldehyde3-phosphate + D-Ribulose5-phosphate -> 3 H2O + Phosphate + Pyridoxal phosphate + L-Glutamate + H+ in the cytosol. Pyridoxal 5-phosphate synthase, no gene assigned.

Genes: MPOP_RS11135, gap, pdxH, MPOP_RS25140, pdxA, pdxY, thrC, MPOP_RS03185